A KEGG organism pathway
Organism: Vibrio sp. BS-M-Sm-2
The steps and any description are KEGG's general ones. This genome's genes are matched to them by orthology.
Only part of this genome's gene assignments is listed here.

Reactions
2-Aminoethylphosphonate => Phosphonoacetaldehyde. 2-Aminoethylphosphonate + Pyruvate <=> Phosphonoacetaldehyde + L-Alanine (R04152, EC 2.6.1.37). Catalysed by 2-aminoethylphosphonate-pyruvate transaminase: phnW (ACJ3Y0_16060).

The pathway described above: Phosphonate and phosphinate metabolism - Vibrio sp. BS-M-Sm-2
KEGG pathway vibr00440
Class: Metabolism > Metabolism of other amino acids
